iAF1260 with DNA polymerase gene associations (u003f/transcript2flux): Tyrosine  Tryptophan  and Phenylalanine Metabolism
Organism: Escherichia coli str. K-12 substr. MG1655
22 reactions and 24 genes.

- D Erythrose 4 phosphate + H2O + Phosphoenolpyruvate -> 2 Dehydro 3 deoxy D arabino heptonate 7 phosphate + Phosphate in the cytosol. 3 deoxy D arabino heptulosonate 7 phosphate synthetase (EC 4.1.2.15), encoded by aroF or aroG or aroH.
- 2 Dehydro 3 deoxy D arabino heptonate 7 phosphate -> 3 Dehydroquinate + Phosphate in the cytosol. 3 dehydroquinate synthase (EC 4.2.3.4), encoded by aroB.
- 3 Dehydroquinate -> 3 Dehydroshikimate + H2O in the cytosol. 3 dehydroquinate dehydratase irreversible (EC 4.2.1.10), encoded by aroD.
- 3 Dehydroshikimate + H + Nicotinamide adenine dinucleotide phosphate reduced <-> Nicotinamide adenine dinucleotide phosphate + Shikimate in the cytosol. shikimate dehydrogenase (EC 1.1.1.25), encoded by ydiB or aroE.
- ATP + Shikimate -> ADP + H + Shikimate 5 phosphate in the cytosol. shikimate kinase (EC 2.7.1.71), encoded by aroK or aroL.
- Phosphoenolpyruvate + Shikimate 5 phosphate <-> 5 O 1 Carboxyvinyl 3 phosphoshikimate + Phosphate in the cytosol. 3 phosphoshikimate 1 carboxyvinyltransferase (EC 2.5.1.19), encoded by aroA.
- 5 O 1 Carboxyvinyl 3 phosphoshikimate -> chorismate + Phosphate in the cytosol. chorismate synthase (EC 4.2.3.5), encoded by aroC.
- chorismate + L Glutamine -> Anthranilate + L Glutamate + H + Pyruvate in the cytosol. anthranilate synthase (EC 4.1.3.27), encoded by trpD and trpE.
- Acetyl CoA + Anthranilate -> N Acetylanthranilate + Coenzyme A in the cytosol. acetyl CoAanthranilate acetyltransferase (EC 2.3.1.118), encoded by nhoA.
- Anthranilate + 5 Phospho alpha D ribose 1 diphosphate -> Diphosphate + N 5 Phospho D ribosyl anthranilate in the cytosol. anthranilate phosphoribosyltransferase (EC 2.4.2.18), encoded by trpD.
- N 5 Phospho D ribosyl anthranilate -> 1 2 Carboxyphenylamino 1 deoxy D ribulose 5 phosphate in the cytosol. phosphoribosylanthranilate isomerase irreversible (EC 5.3.1.24), encoded by trpC.
- 1 2 Carboxyphenylamino 1 deoxy D ribulose 5 phosphate + H -> C 3 Indolyl glycerol 3 phosphate + CO2 + H2O in the cytosol. indole 3 glycerol phosphate synthase (EC 4.1.1.48), encoded by trpC.
- C 3 Indolyl glycerol 3 phosphate + L Serine -> Glyceraldehyde 3 phosphate + H2O + L Tryptophan in the cytosol. tryptophan synthase indoleglycerol phosphate (EC 4.2.1.20), encoded by trpA and trpB.
- H2O + L Tryptophan <-> Indole + Ammonium + Pyruvate in the cytosol. Tryptophanase L tryptophan (EC 4.1.99.1), encoded by tnaA.
- Indole + L Serine -> H2O + L Tryptophan in the cytosol. tryptophan synthase indole (EC 4.2.1.20), encoded by trpA and trpB.
- C 3 Indolyl glycerol 3 phosphate -> Glyceraldehyde 3 phosphate + Indole in the cytosol. tryptophan synthase indoleglycerol phosphate (EC 4.2.1.20), encoded by trpA and trpB.
- 2 Oxoglutarate + L Phenylalanine <-> L Glutamate + Phenylpyruvate in the cytosol. phenylalanine transaminase (EC 2.6.1.58), encoded by ilvE or aspC or tyrB.
- 2 Oxoglutarate + L Tyrosine <-> 3 4 Hydroxyphenyl pyruvate + L Glutamate in the cytosol. tyrosine transaminase (EC 2.6.1.5), encoded by tyrB or aspC.
- chorismate -> Prephenate in the cytosol. chorismate mutase (EC 5.4.99.5), encoded by pheA or tyrA.
- Nicotinamide adenine dinucleotide + Prephenate -> 3 4 Hydroxyphenyl pyruvate + CO2 + Nicotinamide adenine dinucleotide reduced in the cytosol. prephenate dehydrogenase (EC 1.3.1.12), encoded by tyrA.
- H + Prephenate -> CO2 + H2O + Phenylpyruvate in the cytosol. prephenate dehydratase (EC 4.2.1.51), encoded by pheA.
- H2O + Phosphotyrosine -> Phosphate + L Tyrosine in the periplasm. phospho L tyrosine phosphatase periplasmic, encoded by aphA.

Genes: nhoA, trpD, trpE, pheA, tyrA, aroC, aroF, aroG, aroH, aroB, aroD, trpC, ilvE, aspC, tyrB, aroA, ydiB, aroE, aroK, aroL, tnaA, trpA, trpB, aphA